AGORA2 Escherichia coli 2871950: Vitamin B12 metabolism
Organism: Escherichia coli 2871950
20 reactions and 14 genes.

1. adenosylcobinamide-phosphate synthase (ADCPS1), EC 6.3.1.10
   adenosyl-cobyric acid + 1-Aminopropan-2-ol + ATP -> Adenosyl cobinamide + ADP + H+ + phosphate  (cytosol)
   Genes: 1116032.3.1146.peg or 1116032.3.1147.peg

2. Adenosyl cobinamide kinase (ADOCBIK), EC 2.7.1.156
   Adenosyl cobinamide + ATP -> Adenosyl cobinamide phosphate + ADP + H+  (cytosol)
   Genes: EC2871950_RS00255 or WP_024173062.1 or WP_000156561.1

3. Adenosyl cobinamide phosphate guanyltransferase (ACBIPGT), EC 2.7.1.156
   Adenosyl cobinamide phosphate + GTP + H+ -> Adenosine-GDP-cobinamide + Diphosphate  (cytosol)
   Genes: 1116032.3.2150_35.peg

4. Adenosylcobalamin 5-phosphate synthase (ADOCBLS), EC 3.1.3.73
   Adenosine-GDP-cobinamide + N1-(alpha-D-ribosyl)-5,6-dimethylbenzimidazole -> Adenosylcobalamin + GMP + H+  (cytosol)
   Genes: 1116032.3.2149_37.peg

5. cob(I)alamin adenosyltransferase (CBLAT), EC 2.5.1.17
   ATP + Cob(I)alamin + H+ <-> Adenosylcobalamin + triphosphate(5-)  (cytosol)

6. Cobinamide adenyltransferase (CBIAT), EC 2.5.1.17
   ATP + Cobinamide + H+ <-> Adenosyl cobinamide + triphosphate(5-)  (cytosol)
   Genes: EC2871950_RS07170

7. Adenosyl cobinamide kinase (GTP) (ADOCBIK2), EC 2.7.1.156
   Adenosyl cobinamide + GTP -> Adenosyl cobinamide phosphate + GDP + H+  (cytosol)
   Genes: WP_000156561.1 or WP_024173062.1 or EC2871950_RS00255

8. adenosylcobinamide-phosphate synthase (ADCPS2), EC 6.3.1.10
   adenosyl-cobyric acid + D-1-Aminopropan-2-ol O-phosphate + ATP -> Adenosyl cobinamide phosphate + ADP + H+ + phosphate  (cytosol)
   Genes: 1116032.3.1146.peg or 1116032.3.1147.peg

9. precorrin-4 C11-methyltransferase (CPC4MT), EC 2.1.1.133
   S-Adenosyl-L-methionine + cobalt-precorrin 4 -> S-Adenosyl-L-homocysteine + cobalt-precorrin 5 + H+  (cytosol)

10. S adenosyl L methionine precorrin 1 C methyltransferase (P1CM)
   S-Adenosyl-L-methionine + Precorrin 1 <-> S-Adenosyl-L-homocysteine + dihydrosirohydrochlorin  (cytosol)
   Genes: EC2871950_RS19175

11. S adenosyl L methionine uroporphyrinogen III C methyltransferase (UPP3MT3)
   S-Adenosyl-L-methionine + Uroporphyrinogen III <-> S-Adenosyl-L-homocysteine + H+ + Precorrin 1  (cytosol)
   Genes: EC2871950_RS19175

12. sirohydrochlorin dehydrogenase (NAD) (SHCHD2), EC 1.3.1.76, 2.1.1.107
   dihydrosirohydrochlorin + NAD+ -> H+ + NADH + sirohydrochlorin  (cytosol)
   Genes: 1116032.3.3788_1.peg or 1116032.3.3788_1.peg

13. sirohydrochlorin ferrochelatase (SHCHF), EC 2.1.1.107, 1.3.1.76, 4.99.1.4
   Fe2+ + sirohydrochlorin -> 3 H+ + Siroheme  (cytosol)
   Genes: EC2871950_RS19175

14. precorrin-5 C1-methyltransferase (CPC5MT), EC 2.1.1.-
   S-Adenosyl-L-methionine + cobalt-precorrin 5 + H2O -> Acetaldehyde + S-Adenosyl-L-homocysteine + cobalt-precorrin 6 + H+  (cytosol)

15. Oxygen Independent coproporphyrinogen-III oxidase (CPPPGO2), EC 1.3.99.22
   2 S-Adenosyl-L-methionine + Coproporphyrinogen III -> 2 CO2 + 2 5-Deoxyadenosine + 2 L-methionine + Protoporphyrinogen IX  (cytosol)
   Genes: EC2871950_RS22010

16. protoporphyrinogen oxidase (anaerobic) (PPPGO3), EC 1.3.3.4
   3 Fumarate + Protoporphyrinogen IX -> Protoporphyrin + 3 Succinate  (cytosol)
   Genes: EC2871950_RS21945

17. cob(II)yrinic acid a,c-diamide reductase (CYRDAR), EC 1.16.8.1
   2 Cob(II)yrinate a,c diamide + NADH -> 2 Cob(I)yrinate a,c diamide + H+ + NAD+  (cytosol)

18. cob(I)yrinic acid a,c-diamide adenosyltransferase (CYRDAAT), EC 2.5.1.17
   ATP + Cob(I)yrinate a,c diamide + H+ -> Adenosyl cobyrinate diamide + triphosphate(5-)  (cytosol)
   Genes: 1116032.3.1398_31.peg

19. L threonine kinase (LTHRK), EC 2.7.1.177
   ATP + L-threonine -> ADP + H+ + L-Threonine O-3-phosphate  (cytosol)

20. alpha-ribazole 5-phosphate phosphatase (RZ5PP), EC 3.1.3.-
   N1-(5-Phospho-alpha-D-ribosyl)-5,6-dimethylbenzimidazole + H2O -> phosphate + N1-(alpha-D-ribosyl)-5,6-dimethylbenzimidazole  (cytosol)
   Genes: EC2871950_RS03100

Genes: 1116032.3.2150_35.peg, 1116032.3.1146.peg, 1116032.3.1147.peg, EC2871950_RS00255, WP_024173062.1, WP_000156561.1, 1116032.3.2149_37.peg, EC2871950_RS07170, EC2871950_RS22010, 1116032.3.1398_31.peg, EC2871950_RS19175, EC2871950_RS21945, EC2871950_RS03100, 1116032.3.3788_1.peg